One subsystem of SRR9206155.asm1 (Gibbons-Lab/2021_microbiome_course_data), a genome-scale metabolic model of an organism or community that the file does not name: 5 reactions and 1 gene.
The model file names no subsystems; reactions are grouped by the subsystem or pathway that their identifiers have in BiGG, VMH, KEGG or MetaCyc, so a group may be only a fragment of its pathway.

1. 4 hydroxyphenylacetate 3 monooxygenase FADH2, EC 1.14.14.9
   4-Hydroxyphenylacetate + Flavin adenine dinucleotide reduced + O2 -> 3-4-Dihydroxyphenylacetate + Flavin adenine dinucleotide oxidized + H2O  (cytosol)
   MetaNetX MNXR95018

2. 3 4 dihydroxyphenylacetate 2 3 dioxygenase, EC 1.13.11.15
   3-4-Dihydroxyphenylacetate + O2 -> 2-Hydroxy-5-carboxymethylmuconate-Semialdehyde + H+  (cytosol)
   Rhea 15633, 15634; KEGG R03303; MetaNetX MNXR94835

3. 4 carboxy 2 hydroxymuconate 6 semialdehyde dehydrogenase, EC 1.1.1.312, 1.2.1.60
   2-Hydroxy-5-carboxymethylmuconate-Semialdehyde + H2O + Nicotinamide adenine dinucleotide -> 5-Carboxymethyl-2-hydroxymuconate + 2 H+ + Nicotinamide adenine dinucleotide - reduced  (cytosol)
   Rhea 15681, 15682; KEGG R04418; MetaNetX MNXR94997

4. 5 carboxymethyl 2 hydroxymuconate delta isomerase, EC 5.3.3.10
   5-Carboxymethyl-2-hydroxymuconate -> 5-Carboxy-2-oxohept-3-enedioate  (cytosol)
   KEGG R04379; MetaNetX MNXR142618

5. 5 carboxy 2 oxohept 3 enedioate decarboxylation
   5-Carboxy-2-oxohept-3-enedioate + H+ -> 2-Hydroxyhepta-2-4-dienedioate + CO2  (cytosol)
   Genes: k141_57_71
   MetaNetX MNXR142617

Subsystem: 4 hydroxyphenylacetate catabolism